N-glycan degradation in Escherichia coli DEC12C
Subsystem of AGORA2 Escherichia coli DEC12C, a genome-scale metabolic model of Escherichia coli DEC12C, version 2.01. It holds 6 reactions and 6 genes.

1. CMP-N-acetylneuraminate:alpha-N-acetylneuraminyl-2,3-beta-D-galactoside alpha-2,8-N-acetylneuraminyltransferase (ANANBGANANT)
   CMP-N-acetyl-beta-neuraminate(2-) + alpha-N-acetylneuraminosyl-(2->3)-beta-D-galactosyl-(1->4)-beta-D-glucosylceramide(1-) <-> CMP + GD3 + proton  (cytosol)
   Genes: BC87_RS21000 or WP_000347235.1

2. CMP-N-acetylneuraminate:alpha-N-acetylneuraminyl-2,3-beta-D-galactoside alpha-2,8-N-acetylneuraminyltransferase (ANANGAANT)
   alpha-N-Acetylneuraminyl-2,3-beta-D-galactosyl-R + CMP-N-acetyl-beta-neuraminate(2-) <-> alpha-N-Acetylneuraminyl-2,8-alpha-N-acetylneuraminyl-2,3-beta-D- galactosyl-R + CMP + proton  (cytosol)
   Genes: BC87_RS21000 or WP_000347235.1

3. Acylneuraminyl hydrolase (ANH)
   N-acetylneuraminate + GT1b <-> GQ1 + Water  (cytosol)
   Genes: WP_000871517.1

4. Acylneuraminyl hydrolase (ANMNLH)
   N-acetylneuraminate + D-galactosyl-N-acylsphingosine + proton <-> N-Acetylneuraminyl-Galactosylceramide + Water  (cytosol)
   Genes: WP_000871517.1

5. D-Galactosyl-N-acetyl-D-galactosaminyl-(N-acetylneuraminyl)-D- galactosyl-D-glucosylceramide galactohydrolase (GAGDGGCGH)
   ganglioside GM1 + Water <-> N-Acetyl-D-galactosaminyl-1,4-beta-N-acetylneuraminyl-2,3-alpha-D- galactosyl-1,4-beta-D-glucosylceramide + D-Galactose  (cytosol)
   Genes: BC87_RS21340

6. UDP-alpha-D-galactose:D-galactosyl-(1->4)-beta-D-glucosyl-R 3-beta-galactosyltransferase (GALGGT)
   D-Galactosyl-1,4-beta-D-glucosyl-R + UDP-D-galactose(2-) <-> D-Galactosyl-1,3-beta-D-galactosyl-1,4-beta-D-glucosyl-R + proton + UDP  (cytosol)
   Genes: BC87_RS22235 or WP_000139659.1